Biosynthesis of unsaturated fatty acids in Faucicola osloensis
Subsystem of 34062.31 (emmamglass/PATHGENN), a genome-scale metabolic model of Faucicola osloensis. It holds 3 reactions and 4 genes.
The model file names no subsystems; reactions are grouped by the subsystem or pathway that their identifiers have in BiGG, VMH, KEGG or MetaCyc, so a group may be only a fragment of its pathway.
The model names genes by KEGG entries, such as mos:AXE82_02000. These are probably homologs, not this organism's own genes.

1. rxn07573, EC 1.1.1.-
   3-Oxostearoyl-CoA + NADPH + H+ ⇌ 3-Hydroxystearoyl-CoA + NADP  (cytosol)
   Genes: mos:AXE82_02000 or mos:AXE82_05240 or abc:ACICU_01943

2. rxn07725, EC 4.2.1.-
   (6Z,9Z,12Z,15Z,18Z,21Z)-3-Hydroxytetracosahexa-6,9,12,15,18,21- enoyl-CoA ⇌ (2E,6Z,9Z,12Z,15Z,18Z,21Z)-Tetracosahepta-2,6,9,12,15,18,21-enoyl- CoA + H2O  (cytosol)
   Genes: mos:AXE82_04480

3. rxn07741, EC 4.2.1.-
   (6Z,9Z,12Z,15Z,18Z)-3-Hydroxytetracosapenta-6,9,12,15,18-enoyl-CoA ⇌ (2E,6Z,9Z,12Z,15Z,18Z)-Tetracosahexa-2,6,9,12,15,18-enoyl-CoA + H2O  (cytosol)
   Genes: mos:AXE82_04480

Genes: mos:AXE82_02000, mos:AXE82_05240, abc:ACICU_01943, mos:AXE82_04480